Exchange and demand reactions in Lactobacillus crispatus DSM 20584 = JCM 1185 = ATCC 33820
Subsystem of Lactobacillus crispatus DSM 20584 = JCM 1185 (Tjmoutinho/Lactobacillus), a genome-scale metabolic model of Lactobacillus crispatus DSM 20584 = JCM 1185 = ATCC 33820. It holds 93 reactions.

Boundary reactions, extracellular, both ways: H+; L-methionine R-oxide; Pb; Glycine; L-alanylglycine; ala-L-Thr-L; ala-L-glu-L; Salicin; Cd2+; GLUM; D-Fructose; Glycerol-3-phosphate; H2O; Cu2+; D-Mannitol; Cys-Gly; L-Arginine; Ornithine; Maltose; Glycerol; Gly-Met; Phosphate; L-Methionine; Zn2+; ala-L-asp-L; Sucrose; Dulcose; Gly-Phe; D-Serine; L-Glutamate; GABA; L-Serine; D-Methionine; N-Acetyl-D-glucosamine; Gly-Cys; Ursin; LACT; XAN; Gly-Gln; Riboflavin; Amylotriose; Sorbitol; D-Alanine; Mg; L-Malate; Na+; D-Mannose; Gly-Tyr; fe3; Co2+; L-Methionine S-oxide; 2-Oxoglutarate; Hg2+; Ala-Leu; gly-asp-L; D-Glucose; TRHL; HYXN; gly-pro-L; Maltohexaose; Gly-Leu; O2; gly-glu-L; Ala-Gln; Uracil; L-Glutamine; met-L-ala-L; gly-asn-L; K+; Ala-His; Thiamin; CELB; CO2; L-Valine; Mn2+; Putrescine; L-Isoleucine; NADP; L-Tryptophan; Cobinamide; Guanosine; Sulfate; Folate; CoA; meso-2,6-Diaminopimelate; ocdca; Spermidine; Cl-; L-Lysine; Menaquinone 7; Heme; Ca2+.
Boundary reactions, cytosol, both ways: Biomass.